One subsystem of SRR9205684.asm1 (Gibbons-Lab/2021_microbiome_course_data), a genome-scale metabolic model of an organism or community that the file does not name: 4 reactions and 4 genes.
The model file names no subsystems; reactions are grouped by the subsystem or pathway that their identifiers have in BiGG, VMH, KEGG or MetaCyc, so a group may be only a fragment of its pathway.

reaction | equation | compartment | EC | gene rule | PMID
Malic enzyme (NAD) | L-Malate + NAD+ => CO2 + NADH + Pyruvate | cytosol | 1.1.1.38, 1.1.1.39 | k141_46_25 | -
Malic enzyme (NADP) | L-Malate + NADP+ => CO2 + NADPH + Pyruvate | cytosol | 1.1.1.40 | k141_46_25 | -
Inorganic diphosphatase | H2O + Diphosphate => H+ + 2 Phosphate | cytosol | 3.6.1.1 | k141_152_42 or k141_92_31 | -
Phosphoenolpyruvate carboxykinase | ATP + Oxaloacetate => ADP + CO2 + Phosphoenolpyruvate | cytosol | 4.1.1.49 | k141_115_179 | -

Genes: k141_46_25, k141_152_42, k141_92_31, k141_115_179

Subsystem: Anaplerotic Reactions